SRR9274656.asm1 (Gibbons-Lab/2021_microbiome_course_data): TCA cycle
Organism: an organism or community that the file does not name
4 reactions and 8 genes.
The model file names no subsystems; reactions are grouped by the subsystem or pathway that their identifiers have in BiGG, VMH, KEGG or MetaCyc, so a group may be only a fragment of its pathway.

1. FRD5, EC 1.3.99.1
   Fumarate + Menaquinol 6 → Menaquinone 6 + Succinate  (cytosol)

2. 2-oxoglutarate synthase (rev) (OOR3r), EC 1.2.7.3
   2-Oxoglutarate + CoA + Oxidized ferredoxin → H+ + CO2 + Reduced ferredoxin + Succinyl-CoA  (cytosol)
   Genes: k141_30_162 and k141_30_163

3. Pyruvate carboxylase (PC), EC 6.4.1.1
   ATP + Bicarbonate + Pyruvate → ADP + H+ + Oxaloacetate + Phosphate  (cytosol)
   Genes: k141_19_126 or k141_28_567 or k141_28_568

4. Pyruvate dehydrogenase (dihydrolipoamide dehydrogenase) reversible (PDHcr), EC 1.8.1.4
   Dihydrolipoamide + NAD+ → H+ + Lipoamide + NADH  (cytosol)
   Genes: k141_28_590 or k141_34_41 or k141_45_31

Genes: k141_30_162, k141_30_163, k141_19_126, k141_28_567, k141_28_568, k141_28_590, k141_34_41, k141_45_31